One subsystem of KBase model GCF_000014825.1, a genome-scale metabolic model of Rhodopseudomonas palustris BisA53: 43 reactions and 48 genes.
The model file names no subsystems; reactions are grouped by the subsystem or pathway that their identifiers have in BiGG, VMH, KEGG or MetaCyc, so a group may be only a fragment of its pathway.

1. hypoxanthine:NAD+ oxidoreductase, EC 1.17.1.4
   H2O + NAD + HYXN ⇌ NADH + H+ + XAN  (cytosol)
   Genes: RPE_RS16100 or RPE_RS16110 or RPE_RS16105

2. xanthine:NAD+ oxidoreductase, EC 1.1.1.204, 1.17.1.4
   H2O + NAD + XAN → NADH + H+ + Urate  (cytosol)
   Genes: RPE_RS16105 and RPE_RS16100 and RPE_RS16110

3. XMP:pyrophosphate phosphoribosyltransferase, EC 2.4.2.22, 2.4.2.8
   PRPP + XAN → PPi + H+ + XMP  (cytosol)
   Genes: RPE_RS11540

4. Xanthosine 5'-phosphate phosphohydrolase, EC 3.1.3.5
   H2O + XMP → Phosphate + Xanthosine  (cytosol)
   Genes: RPE_RS05405

5. IMP:NAD+ oxidoreductase, EC 1.1.1.205
   H2O + NAD + IMP ⇌ NADH + H+ + XMP  (cytosol)
   Genes: RPE_RS16385

6. Xanthosine-5'-phosphate:L-glutamine amido-ligase (AMP-forming), EC 6.3.5.2
   H2O + ATP + L-Glutamine + XMP → PPi + AMP + L-Glutamate + 3 H+ + GMP  (cytosol)

7. inosine-5'-phosphate:NADP+ oxidoreductase (aminating), EC 1.6.6.8, 1.7.1.7
   NADPH + 2 H+ + GMP → NADP + NH3 + IMP  (cytosol)
   Genes: RPE_RS03175

8. IMP:L-aspartate ligase (GDP-forming), EC 6.3.4.4
   GTP + L-Aspartate + IMP → Phosphate + GDP + 2 H+ + Adenylosuccinate  (cytosol)
   Genes: RPE_RS20695

9. N6-(1,2-dicarboxyethyl)AMP AMP-lyase (fumarate-forming), EC 4.3.2.2
   Adenylosuccinate ⇌ AMP + Fumarate  (cytosol)
   Genes: RPE_RS08260

10. 1-(5'-Phosphoribosyl)-5-amino-4-(N-succinocarboxamide)-imidazole AMP-lyase, EC 4.3.2.2
   SAICAR ⇌ H+ + Fumarate + AICAR  (cytosol)
   Genes: RPE_RS08260

11. 10-Formyltetrahydrofolate:5'-phosphoribosyl-5-amino-4-imidazolecarboxamide formyltransferase, EC 2.1.2.3
   10-Formyltetrahydrofolate + AICAR ⇌ Tetrahydrofolate + FAICAR  (cytosol)
   Genes: RPE_RS00125

12. 10-Formyltetrahydrofolate:5'-phosphoribosylglycinamide formyltransferase, EC 2.1.2.2
   10-Formyltetrahydrofolate + GAR ⇌ H+ + Tetrahydrofolate + N-Formyl-GAR  (cytosol)
   Genes: RPE_RS16475

13. 5'-Phosphoribosylformylglycinamide:L-glutamine amido-ligase (ADP-forming), EC 6.3.5.3
   H2O + ATP + L-Glutamine + N-Formyl-GAR → ADP + Phosphate + L-Glutamate + H+ + 5'-Phosphoribosylformylglycinamidine  (cytosol)
   Genes: RPE_RS08095 and RPE_RS08105 and RPE_RS08120

14. 2-(Formamido)-N1-(5-phosphoribosyl)acetamidine cyclo-ligase (ADP-forming), EC 6.3.3.1
   ATP + 5'-Phosphoribosylformylglycinamidine ⇌ ADP + Phosphate + H+ + AIR  (cytosol)
   Genes: RPE_RS16470

15. IMP 1,2-hydrolase (decyclizing), EC 2.1.2.3, 3.5.4.10
   H2O + IMP ⇌ FAICAR  (cytosol)
   Genes: RPE_RS00125

16. Inosine 5'-monophosphate phosphohydrolase, EC 3.1.3.5, 3.1.3.99
   H2O + IMP → Phosphate + Inosine  (cytosol)
   Genes: RPE_RS05405

17. Guanosine 5'-monophosphate phosphohydrolase, EC 3.1.3.5
   H2O + GMP → Phosphate + Guanosine  (cytosol)
   Genes: RPE_RS05405

18. ATP:GMP phosphotransferase, EC 2.7.4.8
   ATP + H+ + GMP ⇌ ADP + GDP  (cytosol)
   Genes: RPE_RS16560 and RPE_RS15575

19. guanosine-3',5'-bis(diphosphate) 3'-diphosphohydrolase, EC 3.1.7.2
   H2O + Guanosine 3',5'-bis(diphosphate) → PPi + GDP  (cytosol)
   Genes: RPE_RS15200

20. ATP:AMP phosphotransferase, EC 2.7.4.3
   ATP + AMP + H+ ⇌ 2 ADP  (cytosol)
   Genes: RPE_RS17860 and RPE_RS17260

21. 1-(5-Phospho-D-ribosyl)-5-amino-4-imidazolecarboxylate carboxy-lyase, EC 4.1.1.21
   H+ + 5'-Phosphoribosyl-4-carboxy-5-aminoimidazole → CO2 + AIR  (cytosol)
   Genes: (RPE_RS20435 and RPE_RS20440) or RPE_RS20440 or RPE_RS20435

22. 2'-Deoxyguanosine 5'-monophosphate phosphohydrolase, EC 3.1.3.5
   H2O + dGMP → Phosphate + Deoxyguanosine  (cytosol)
   Genes: RPE_RS05405

23. 2'-Deoxyguanosine 5'-triphosphate:oxydized-thioredoxin 2'-oxidoreductase, EC 1.17.4.2
   GTP + trdrd → H2O + dGTP + trdox  (cytosol)
   Genes: RPE_RS15920

24. ATP:dGDP phosphotransferase, EC 2.7.4.6
   ATP + dGDP ⇌ ADP + dGTP  (cytosol)
   Genes: RPE_RS16485

25. rxn04457
   5-Hydroxy-2-oxo-4-ureido-2,5-dihydro-1H-imidazole-5-carboxylate → CO2 + (R)-Allantoin  (cytosol)

26. 5-phosphoribosylamine:diphosphate phospho-alpha-D-ribosyltransferase (glutamate-amidating), EC 2.4.2.14
   H2O + L-Glutamine + PRPP → PPi + L-Glutamate + H+ + 5-Phosphoribosylamine  (cytosol)
   Genes: RPE_RS16745

27. 5-Phospho-D-ribosylamine:glycine ligase (ADP-forming), EC 6.3.4.13
   ATP + Glycine + 5-Phosphoribosylamine → ADP + Phosphate + H+ + GAR  (cytosol)
   Genes: RPE_RS23040

28. ATP:GDP phosphotransferase, EC 2.7.4.6
   ATP + GDP ⇌ ADP + GTP  (cytosol)
   Genes: RPE_RS16485

29. Adenosine 5'-monophosphate phosphohydrolase, EC 3.1.3.5
   H2O + AMP → Phosphate + Adenosine  (cytosol)
   Genes: RPE_RS05405

30. ATP:(d)GMP phosphotransferase, EC 2.7.4.12, 2.7.4.8
   ATP + H+ + dGMP ⇌ ADP + dGDP  (cytosol)
   Genes: RPE_RS16560 and RPE_RS15575

31. GMP:diphosphate 5-phospho-alpha-D-ribosyltransferase, EC 2.4.2.22, 2.4.2.7, 2.4.2.8
   PRPP + Guanine → PPi + H+ + GMP  (cytosol)
   Genes: RPE_RS11540

32. 1-(5-Phosphoribosyl)-5-amino-4-carboxyimidazole:L-aspartate ligase (ADP-forming), EC 6.3.2.6
   ATP + L-Aspartate + 5'-Phosphoribosyl-4-carboxy-5-aminoimidazole → ADP + Phosphate + H+ + SAICAR  (cytosol)
   Genes: RPE_RS02750 and RPE_RS08090

33. ATP:IDP phosphotransferase, EC 2.7.4.6
   ATP + IDP ⇌ ADP + ITP  (cytosol)
   Genes: RPE_RS16485

34. ADPribose ribophosphohydrolase, EC 3.6.1.-, 3.6.1.13, 3.6.1.21
   H2O + ADPribose → AMP + 2 H+ + ribose-5-phosphate  (cytosol)
   Genes: RPE_RS18805

35. ATP:sulfate adenylyltransferase, EC 2.7.7.4
   ATP + Sulfate ⇌ PPi + APS  (cytosol)
   Genes: (RPE_RS08860 and RPE_RS01675) or (RPE_RS08855 and RPE_RS01670)

36. ATP:adenylylsulfate 3'-phosphotransferase, EC 2.7.1.25
   ATP + APS ⇌ ADP + 3-phosphoadenylylsulfate + H+  (cytosol)
   Genes: RPE_RS08855 and RPE_RS01670

37. ATP:GTP 3'-diphosphotransferase, EC 2.7.6.5
   ATP + GTP ⇌ AMP + 2 H+ + Guanosine 5'-triphosphate,3'-diphosphate  (cytosol)
   Genes: RPE_RS15200

38. ATP diphosphate-lyase (cyclizing; 3',5'-cyclic-AMP-forming), EC 4.6.1.1
   ATP → PPi + H+ + cAMP  (cytosol)
   Genes: (RPE_RS22720 and RPE_RS21975 and RPE_RS00275 and RPE_RS23265 and RPE_RS23135 and RPE_RS04505 and RPE_RS21880 and RPE_RS15070) or (RPE_RS22720 and RPE_RS21975 and RPE_RS23265 and RPE_RS00275 and RPE_RS23135 and RPE_RS04505 and RPE_RS21880 and RPE_RS15070)

39. Urea amidohydrolase, EC 3.5.1.5
   H2O + 2 H+ + Urea → CO2 + 2 NH3  (cytosol)
   Genes: (RPE_RS18690 and RPE_RS18685 and RPE_RS18675) or (RPE_RS18665 and RPE_RS08785 and RPE_RS18695 and RPE_RS18660)

40. ATP:dAMP phosphotransferase, EC 2.7.4.11, 2.7.4.3
   ATP + H+ + dAMP ⇌ ADP + dADP  (cytosol)
   Genes: RPE_RS17860 and RPE_RS17260

41. ATP:dADP phosphotransferase, EC 2.7.4.6
   ATP + dADP ⇌ ADP + dATP  (cytosol)
   Genes: RPE_RS16485

42. 2'-Deoxyadenosine 5'-monophosphate phosphohydrolase, EC 3.1.3.5
   H2O + dAMP → Phosphate + Deoxyadenosine  (cytosol)
   Genes: RPE_RS05405

43. 2'-Deoxyadenosine 5'-triphosphate:oxydized-thioredoxin 2'-oxidoreductase, EC 1.17.4.2
   ATP + trdrd → H2O + dATP + trdox  (cytosol)
   Genes: RPE_RS15920

Genes: RPE_RS08260, RPE_RS16100, RPE_RS16110, RPE_RS16105, RPE_RS08855, RPE_RS01670, RPE_RS15200, RPE_RS03175, RPE_RS17860, RPE_RS17260, RPE_RS05405, RPE_RS20435, RPE_RS20440, RPE_RS15920, RPE_RS16745, RPE_RS16485, RPE_RS20695, RPE_RS16560, RPE_RS15575, RPE_RS11540, RPE_RS02750, RPE_RS08090, RPE_RS00125, RPE_RS18805, RPE_RS23040, RPE_RS08860, RPE_RS01675, RPE_RS22720, RPE_RS21975, RPE_RS00275, RPE_RS23265, RPE_RS23135, RPE_RS04505, RPE_RS21880, RPE_RS15070, RPE_RS18690, RPE_RS18685, RPE_RS18675, RPE_RS18665, RPE_RS08785, RPE_RS18695, RPE_RS18660, RPE_RS16470, RPE_RS16385, RPE_RS08095, RPE_RS08105, RPE_RS08120, RPE_RS16475

Subsystem: Purine metabolism